One subsystem of Path2Models BMID000000140382, a genome-scale metabolic model of Leptospira biflexa serovar Patoc (strain Patoc 1 / ATCC 23582 / Paris): 9 reactions and 5 genes.
The model assigns no subsystems; reactions are grouped by the KEGG pathway of their KEGG reaction, so a group may be only a fragment of its pathway. Arrows are two-way because the pipeline did not curate directions.

- H2O + dioxygen + pyridoxaminium(1+) <=> NH4(+) + hydrogen peroxide + pyridoxal in the intracellular. Pyridoxamine:oxygen oxidoreductase (deaminating) (EC 1.4.3.5), encoded by LEPBI_I1407. KEGG R01710.
- H2O + pyridoxamine 5'-phosphate(1-) + dioxygen <=> NH4(+) + pyridoxal 5'-phosphate + hydrogen peroxide in the intracellular. Pyridoxamine-5'-phosphate:oxygen oxidoreductase (deaminating) (EC 1.4.3.5), encoded by LEPBI_I1407. KEGG R00277.
- dioxygen + pyridoxine 5'-phosphate(2-) <=> pyridoxal 5'-phosphate + hydrogen peroxide in the intracellular. Pyridoxine 5-phosphate:oxygen oxidoreductase (EC 1.4.3.5), encoded by LEPBI_I1407. KEGG R00278.
- dioxygen + pyridoxine <=> hydrogen peroxide + pyridoxal in the intracellular. Pyridoxine:oxygen oxidoreductase (deaminating) (EC 1.1.3.12, 1.4.3.5), encoded by LEPBI_I1407. KEGG R01711.
- H(+) + pyridoxal + NADPH <=> pyridoxine + NADP(+) in the intracellular. Pyridoxine:NADP+ 4-oxidoreductase (EC 1.1.1.65), encoded by LEPBI_I1407. KEGG R01708.
- 2 H(+) + NADH(2-) + (2S)-2-amino-3-oxo-4-(phosphonatooxy)butanoate <=> 4-(phosphonooxy)-L-threonine + NAD(+) in the intracellular. NAD-dependent threonine 4-phosphate dehydrogenase (EC 1.1.1.262), encoded by LEPBI_I1048. KEGG R05681.
- H2O + 4-(phosphonooxy)-L-threonine <=> 4-hydroxy-L-threonine + phosphate in the intracellular. O-Phospho-4-hydroxy-L-threonine phospho-lyase (adding water) (EC 4.2.3.1), encoded by LEPBI_I0259. KEGG R05086.
- 2-oxoglutarate + 4-(phosphonooxy)-L-threonine <=> (R)-3-hydroxy-2-oxo-4-(phosphonatoooxy)butanoate + L-glutamate in the intracellular. O-Phospho-4-hydroxy-L-threonine:2-oxoglutarate aminotransferase (EC 2.6.1.52), encoded by LEPBI_I2366. KEGG R05085.
- H(+) + 2 H2O + pyridoxine 5'-phosphate(2-) + phosphate <=> 3-ammonio-2-oxopropyl phosphate(1-) + 1-deoxy-D-xylulose 5-phosphate(2-) in the intracellular. pyridoxine 5'-phosphate synthase (EC 2.6.99.2), encoded by LEPBI_I0476. KEGG R05838.

Subsystem: Vitamin B6 metabolism